One subsystem of AGORA2 Lachnoclostridium nov ERR2221145, a genome-scale metabolic model of Lachnoclostridium nov ERR2221145, version 2.01: 7 reactions and 14 genes.
Reactions are grouped by the subsystem they have in other AGORA2 strains.

1. N-acetylglutamate synthase, EC 2.3.1.1
   Acetyl-CoA + L-glutamate → N-acetyl-L-glutamate(2-) + CoA + H+  (cytoplasm)
   Genes: ERR2221145.contigs.RAST.CDS.4443
   MetaNetX MNXR30582

2. Acetylornithine deacetylase, reversible, EC 3.5.1.14, 3.5.1.16
   N(2)-acetyl-L-ornithine + H2O ⇌ Acetate + Ornithine  (cytoplasm)
   Genes: ERR2221145.contigs.RAST.CDS.3320 or ERR2221145.contigs.RAST.CDS.4667 or ERR2221145.contigs.RAST.CDS.4917 or ERR2221145.contigs.RAST.CDS.606 or ERR2221145.contigs.RAST.CDS.2945 or ERR2221145.contigs.RAST.CDS.2661
   MetaNetX MNXR30607

3. ornithine carbamoyltransferase, EC 2.1.3.3
   Carbamoyl phosphate + Ornithine ⇌ L-citrulline + H+ + phosphate  (cytoplasm)
   Genes: ERR2221145.contigs.RAST.CDS.2129 or ERR2221145.contigs.RAST.CDS.3707 or ERR2221145.contigs.RAST.CDS.607 or ERR2221145.contigs.RAST.CDS.4319
   MetaNetX MNXR51003

4. Ornithine Decarboxylase, EC 4.1.1.17
   H+ + Ornithine → CO2 + Putrescine  (cytoplasm)
   Genes: ERR2221145.contigs.RAST.CDS.1173
   Rhea 22967; KEGG R00670; MetaNetX MNXR102209

5. N-acetyl-g-glutamyl-phosphate reductase, EC 1.2.1.38
   2-acetamido-5-oxopentanoate + NADP+ + phosphate ⇌ N-acetyl-L-gamma-glutamyl phosphate(3-) + H+ + NADPH  (cytoplasm)
   Genes: ERR2221145.contigs.RAST.CDS.4441
   MetaNetX MNXR571

6. Arginase, EC 3.5.3.1
   L-arginine + H2O → Ornithine + Urea  (cytoplasm)
   Genes: ERR2221145.contigs.RAST.CDS.3345
   Rhea 20572; KEGG R00551; MetaNetX MNXR95945

7. L-Glutamate 5-Semialdehyde Dehydratase (Spontaneous)
   L-Glutamate 5-semialdehyde → 1-Pyrroline-5-carboxylate + H2O + H+  (cytoplasm)
   Rhea 28237; KEGG R03314; MetaNetX MNXR99897

Genes: ERR2221145.contigs.RAST.CDS.4443, ERR2221145.contigs.RAST.CDS.3320, ERR2221145.contigs.RAST.CDS.4667, ERR2221145.contigs.RAST.CDS.4917, ERR2221145.contigs.RAST.CDS.606, ERR2221145.contigs.RAST.CDS.2945, ERR2221145.contigs.RAST.CDS.2661, ERR2221145.contigs.RAST.CDS.4441, ERR2221145.contigs.RAST.CDS.3345, ERR2221145.contigs.RAST.CDS.2129, ERR2221145.contigs.RAST.CDS.3707, ERR2221145.contigs.RAST.CDS.607, ERR2221145.contigs.RAST.CDS.4319, ERR2221145.contigs.RAST.CDS.1173

Subsystem: Urea cycle